Flavonoid biosynthesis in an organism or community that the file does not name
Subsystem of S65_minglc_871_04-11-2021 (andreas-wagner-uzh/community-assembly-2022), a genome-scale metabolic model of an organism or community that the file does not name. It holds 9 reactions.
The model file names no subsystems; reactions are grouped by the subsystem or pathway that their identifiers have in BiGG, VMH, KEGG or MetaCyc, so a group may be only a fragment of its pathway.

1. Malonyl-CoA:4-Coumaroyl-CoA malonyltransferase(cyclizing) (R01613)
   3 Malonyl-CoA + 4-Coumaroyl-CoA -> 4 CoA + 3 CO2 + Isosalipurpol  (cytosol)

2. malonyl-CoA:caffeoyl-CoA malonyltransferase (cyclizing) (R07988)
   3 Malonyl-CoA + Caffeoyl-CoA -> 4 CoA + 3 CO2 + Eriodictyol chalcone  (cytosol)

3. malonyl-CoA:feruloyl-CoA malonyltransferase (cyclizing) (R07989)
   3 Malonyl-CoA + Feruloyl-CoA -> 4 CoA + 3 CO2 + Homoeriodictyol chalcone  (cytosol)

4. rxn07782 (R07992)
   Homoeriodictyol chalcone -> Homoeriodictyol  (cytosol)

5. rxn07791 (R08001)
   Fisetinin-3,4-diol -> 2 H+ + Fustin  (cytosol)

6. leucocyanidin:NADP+ 4-oxidoreductase (R03636)
   NADPH + H+ + Taxifolin -> NADP + Resivit  (cytosol)

7. cis-3,4-leucopelargonidin:NADP+ 4-oxidoreductase (R03123)
   NADPH + H+ + Aromadendrin -> NADP + cis-3,4-Leucopelargonidin  (cytosol)

8. rxn07790 (R08000)
   5-Deoxyleucopelargonidin -> 2 H+ + Garbanzol  (cytosol)

9. 5-deoxyleucopelargonidin:NADP+ 4-oxidoreductase (R07998)
   NADPH + H+ + Garbanzol -> NADP + 5-Deoxyleucopelargonidin  (cytosol)